Thiamine metabolism in Bacteroides sp. 1_1_30
Subsystem of AGORA 1.03 Bacteroides sp. 1_1_30, a genome-scale metabolic model of Bacteroides sp. 1_1_30. It holds 8 reactions and 10 genes.

- 5-amino-1-(5-phospho-D-ribosyl)imidazole + Water -> 4-Amino-5-hydroxymethyl-2-methylpyrimidine + glycolaldehyde + 0.5 O2 + hydrogenphosphate in the cytosol. 4-amino-5-hydroxymethyl-2-methylpyrimidine synthetase, encoded by 457387.3.peg.3314.
- 4-Amino-5-hydroxymethyl-2-methylpyrimidine + ATP -> 4-Amino-2-methyl-5-phosphomethylpyrimidine + ADP + proton in the cytosol. hydroxymethylpyrimidine kinase (ATP) (EC 2.7.1.49), encoded by 457387.3.peg.171.
- 4-Amino-2-methyl-5-phosphomethylpyrimidine + ATP -> 2-Methyl-4-amino-5-hydroxymethylpyrimidine diphosphate + ADP in the cytosol. phosphomethylpyrimidine kinase (EC 2.7.4.7), encoded by 457387.3.peg.171.
- 2-Methyl-4-amino-5-hydroxymethylpyrimidine diphosphate + 4-Methyl-5-(2-phosphoethyl)-thiazole + proton -> Diphosphate + Thiamin monophosphate in the cytosol. thiamine-phosphate diphosphorylase (EC 2.5.1.3), encoded by 457387.3.peg.3312 or 457387.3.peg.3317.
- ATP + Thiamin monophosphate -> ADP + Thiamine diphosphate in the cytosol. thiamine-phosphate kinase (EC 2.7.4.16), encoded by 457387.3.peg.4476.
- 5-amino-1-(5-phospho-D-ribosyl)imidazole + Water + Nicotinamide adenine dinucleotide -> 4-Amino-2-methyl-5-phosphomethylpyrimidine + 2 Formate + 3 proton + Nicotinamide adenine dinucleotide - reduced in the cytosol. 4-amino-2-methyl-5-phosphomethylpyrimidine synthetase, encoded by 457387.3.peg.3314.
- ATP + L-cysteine + 1-deoxy-D-xylulose 5-phosphate + L-tyrosine -> 4-Hydroxy-benzyl alcohol + 4-Methyl-5-(2-phosphoethyl)-thiazole + L-alanine + AMP + carbon dioxide + Water + proton + Diphosphate in the cytosol. thiazole phosphate synthesis, encoded by 457387.3.peg.3311 and 457387.3.peg.3313 and 457387.3.peg.3315 and 457387.3.peg.3316.
- ATP + Thiamin -> AMP + proton + Thiamine diphosphate in the cytosol. Thiamin Pyrophosphokinase (Ec 2.7.6.2), encoded by 457387.3.peg.817.

Genes: 457387.3.peg.3314, 457387.3.peg.171, 457387.3.peg.3311, 457387.3.peg.3313, 457387.3.peg.3315, 457387.3.peg.3316, 457387.3.peg.817, 457387.3.peg.4476, 457387.3.peg.3312, 457387.3.peg.3317